Fatty Acid Metabolism in an organism or community that the file does not name
Subsystem of lane121s003980_megahit (franciscozorrilla/soil_auxo), a genome-scale metabolic model of an organism or community that the file does not name. It holds 3 reactions.
The model file names no subsystems; reactions are grouped by the subsystem or pathway that their identifiers have in BiGG, VMH, KEGG or MetaCyc, so a group may be only a fragment of its pathway.

reaction | equation | compartment | EC | gene rule | PMID
FAO1: Fatty acid oxidation (tetradecanoate) | ATP + 7 Coenzyme A + 6 Flavin adenine dinucleotide oxidized + 6 H2O + 6 Nicotinamide adenine dinucleotide + Tetradecanoate (n-C14:0) → 7 Acetyl-CoA + AMP + 6 Flavin adenine dinucleotide reduced + 6 H+ + 6 Nicotinamide adenine dinucleotide - reduced + Diphosphate | cytosol | - | - | -
FAO3: Fatty acid oxidation (octadecanoate) | ATP + 9 Coenzyme A + 8 Flavin adenine dinucleotide oxidized + 8 H2O + 8 Nicotinamide adenine dinucleotide + Octadecanoate (n-C18:0) → 9 Acetyl-CoA + AMP + 8 Flavin adenine dinucleotide reduced + 8 H+ + 8 Nicotinamide adenine dinucleotide - reduced + Diphosphate | cytosol | - | - | -
PLCD | H2O + Phosphatidyl 1D myo inositol → 1,2-Diacyl-sn-glycerol (dihexadecanoyl, n-C16:0) + H+ + 1D-myo-Inositol 1-phosphate | cytosol | - | - | -